Cardiolipin Biosynthesis CL(18:2(9Z,12Z)/18:3(9Z,12Z,15Z)/18:3(9Z,12Z,15Z)/20:5(5Z,8Z,11Z,14Z,17Z)) (SMP0085339, PW086357)

Organism: Caenorhabditis elegans
Category: Metabolite Pathway / Metabolic

Summary
Cardiolipin (CL) is an important component of the inner mitochondrial membrane where it constitutes about 20% of the total lipid composition. It is essential for the optimal function of numerous enzymes that are involved in mitochondrial energy metabolism (Wikipedia). Cardiolipin biosynthesis occurs mainly in the mitochondria, but there also exists an alternative synthesis route for CDP-diacylglycerol that takes place in the endoplasmic reticulum. This second route may supplement this pathway. All membrane-localized enzymes are coloured dark green in the image. First, dihydroxyacetone phosphate (or glycerone phosphate) from glycolysis is used by the cytosolic enzyme glycerol-3-phosphate dehydrogenase [NAD(+)] to synthesize sn-glycerol 3-phosphate. Second, the mitochondrial outer membrane enzyme glycerol-3-phosphate acyltransferase esterifies an acyl-group to the sn-1 position of sn-glycerol 3-phosphate to form 1-acyl-sn-glycerol 3-phosphate (lysophosphatidic acid or LPA). Third, the enzyme 1-acyl-sn-glycerol-3-phosphate acyltransferase converts LPA into phosphatidic acid (PA or 1,2-diacyl-sn-glycerol 3-phosphate) by esterifying an acyl-group to the sn-2 position of the glycerol backbone. PA is then transferred to the inner mitochondrial membrane to continue cardiolipin synthesis. Fourth, magnesium-dependent phosphatidate cytidylyltransferase catalyzes the conversion of PA into CDP-diacylglycerol. Fifth, CDP-diacylglycerol--glycerol-3-phosphate 3-phosphatidyltransferase synthesizes phosphatidylglycerophosphate (PGP). Sixth, phosphatidylglycerophosphatase and protein-tyrosine phosphatase dephosphorylates PGP to form phosphatidylglycerol (PG). Last, cardiolipin synthase catalyzes the synthesis of cardiolipin by transferring a phosphatidyl group from a second CDP-diacylglycerol to PG.

Steps
1. NADH + Dihydroxyacetone phosphate + Hydrogen Ion => NAD + Glycerol 3-phosphate; catalysed by Glycerol-3-phosphate dehydrogenase [NAD(+)], cytoplasmic (gpdh-2)
2. Linoleoyl-CoA + Glycerol 3-phosphate => Coenzyme A + LPA(18:2(9Z,12Z)/0:0); catalysed by Probable glycerol-3-phosphate acyltransferase, mitochondrial (acl-6)
3. alpha-Linolenoyl-CoA + LPA(18:2(9Z,12Z)/0:0) => Coenzyme A + PA(18:2(9Z,12Z)/18:3(9Z,12Z,15Z)); catalysed by Putative 1-acyl-sn-glycerol-3-phosphate acyltransferase acl-1 (acl-1)
4. Transport: PA(18:2(9Z,12Z)/18:3(9Z,12Z,15Z)) [Mitochondrial Outer Membrane] => PA(18:2(9Z,12Z)/18:3(9Z,12Z,15Z)) [Mitochondrial Inner Membrane]
5. PA(18:2(9Z,12Z)/18:3(9Z,12Z,15Z)) + Cytidine triphosphate => CDP-DG(18:2(9Z,12Z)/18:3(9Z,12Z,15Z)) + Pyrophosphate; catalysed by Phosphatidate cytidylyltransferase (cdgs-1); EC 2.7.7.41
6. CDP-DG(18:2(9Z,12Z)/18:3(9Z,12Z,15Z)) + Glycerol 3-phosphate => Cytidine monophosphate + PGP(18:2(9Z,12Z)/18:3(9Z,12Z,15Z)); catalysed by CDP-diacylglycerol--glycerol-3-phosphate 3-phosphatidyltransferase (pgs-1); EC 2.7.8.5
7. Water + PGP(18:2(9Z,12Z)/18:3(9Z,12Z,15Z)) => PG(18:2(9Z,12Z)/18:3(9Z,12Z,15Z)) + Phosphate; catalysed by Uncharacterized protein (F13D11.3)
8. PG(18:2(9Z,12Z)/18:3(9Z,12Z,15Z)) + CDP-DG(18:3(9Z,12Z,15Z)/20:5(5Z,8Z,11Z,14Z,17Z)) => Cytidine monophosphate + CL(18:2(9Z,12Z)/18:3(9Z,12Z,15Z)/18:3(9Z,12Z,15Z)/20:5(5Z,8Z,11Z,14Z,17Z)); catalysed by Probable cardiolipin synthase (CMP-forming) (crls-1)

Linked pathways
Glycolysis via Dihydroxyacetone phosphate

Proteins
Probable glycerol-3-phosphate dehydrogenase 2 (gpdh-2, P34517); Probable cardiolipin synthase (CMP-forming) (crls-1, O01916); Uncharacterized protein (F13D11.3, Q19388); CDP-diacylglycerol--glycerol-3-phosphate 3-phosphatidyltransferase (pgs-1, Q9BL79); Phosphatidate cytidylyltransferase (cdgs-1, P53439); Putative 1-acyl-sn-glycerol-3-phosphate acyltransferase acl-1 (acl-1, Q93841); Probable glycerol-3-phosphate acyltransferase, mitochondrial (acl-6, Q22949)

Metabolites
CDP-DG(18:2(9Z,12Z)/18:3(9Z,12Z,15Z)); CDP-DG(18:3(9Z,12Z,15Z)/20:5(5Z,8Z,11Z,14Z,17Z)); CL(18:2(9Z,12Z)/18:3(9Z,12Z,15Z)/18:3(9Z,12Z,15Z)/20:5(5Z,8Z,11Z,14Z,17Z)); Coenzyme A; Cytidine monophosphate; Cytidine triphosphate; Dihydroxyacetone phosphate; Glycerol 3-phosphate; Hydrogen Ion; LPA(18:2(9Z,12Z)/0:0); Linoleoyl-CoA; NAD; NADH; PA(18:2(9Z,12Z)/18:3(9Z,12Z,15Z)); PG(18:2(9Z,12Z)/18:3(9Z,12Z,15Z)); PGP(18:2(9Z,12Z)/18:3(9Z,12Z,15Z)); Phosphate; Pyrophosphate; Water; alpha-Linolenoyl-CoA

References
PMID 22409430, PMID 28978773, PMID 26121959, PMID 7906398, PMID 9851916, PMID 24449268